Pathway: Glycolysis / Gluconeogenesis - Corynebacterium diphtheriae 241
KEGG pathway cdp00010
Organism: Corynebacterium diphtheriae 241 (Prokaryotes > Bacteria > Actinomycetota > Corynebacterium)
Projected from a reference pathway through KEGG orthologs, so not all of it need apply to this organism.
Class: Metabolism > Carbohydrate metabolism

Glycolysis is the process of converting glucose into pyruvate and generating small amounts of ATP (energy) and NADH (reducing power). It is a central pathway that produces important precursor metabolites: six-carbon compounds of glucose-6P and fructose-6P and three-carbon compounds of glycerone-P, glyceraldehyde-3P, glycerate-3P, phosphoenolpyruvate, and pyruvate. Acetyl-CoA, another important precursor metabolite, is produced by oxidative decarboxylation of pyruvate. When the enzyme genes of this pathway are examined in completely sequenced genomes, the reaction steps of three-carbon compounds from glycerone-P to pyruvate form a conserved core module, which is found in almost all organisms and which sometimes contains operon structures in bacterial genomes. Gluconeogenesis is a synthesis pathway of glucose from noncarbohydrate precursors. It is essentially a reversal of glycolysis with minor variations of alternative paths.

[Glycolysis (Embden-Meyerhof pathway), glucose => pyruvate (module M00001, complete in this genome)]
1. alpha-D-Glucose => alpha-D-Glucose 6-phosphate. ATP + alpha-D-Glucose <=> ADP + alpha-D-Glucose 6-phosphate (R01786, EC 2.7.1.2). Catalysed by glucokinase: CD241_0455, glk (CD241_1555). Alternatively: Polyphosphate + alpha-D-Glucose <=> Polyphosphate + alpha-D-Glucose 6-phosphate (R02189, EC 2.7.1.63). Catalysed by polyphosphate glucokinase: ppgK (CD241_1349).
2. alpha-D-Glucose 6-phosphate <=> D-Fructose 6-phosphate (R13199, EC 5.3.1.9). Catalysed by glucose-6-phosphate isomerase: pgi (CD241_0746).
3. D-Fructose 6-phosphate => D-Fructose 1,6-bisphosphate. ATP + D-Fructose 6-phosphate <=> ADP + D-Fructose 1,6-bisphosphate (R00756, EC 2.7.1.11). Catalysed by ATP-dependent phosphofructokinase / diphosphate-dependent phosphofructokinase: pfkA (CD241_0998).
4. D-Fructose 1,6-bisphosphate <=> Glycerone phosphate + D-Glyceraldehyde 3-phosphate (R01068, EC 4.1.2.13). Catalysed by fructose-bisphosphate aldolase, class II: fda (CD241_1985).
5. Glycerone phosphate <=> D-Glyceraldehyde 3-phosphate. D-Glyceraldehyde 3-phosphate <=> Glycerone phosphate (R01015, EC 5.3.1.1). Catalysed by triosephosphate isomerase (TIM): tpi (CD241_1238).
6. D-Glyceraldehyde 3-phosphate <=> 3-Phospho-D-glyceroyl phosphate. D-Glyceraldehyde 3-phosphate + Orthophosphate + NAD+ <=> 3-Phospho-D-glyceroyl phosphate + NADH + H+ (R01061, EC 1.2.1.12). Catalysed by glyceraldehyde 3-phosphate dehydrogenase (phosphorylating): gapB (CD241_0801), gapA (CD241_1240).
7. 3-Phospho-D-glyceroyl phosphate <=> 3-Phospho-D-glycerate. ATP + 3-Phospho-D-glycerate <=> ADP + 3-Phospho-D-glyceroyl phosphate (R01512, EC 2.7.2.3). Catalysed by phosphoglycerate kinase: pgk (CD241_1239).
8. 3-Phospho-D-glycerate <=> 2-Phospho-D-glycerate. 2-Phospho-D-glycerate <=> 3-Phospho-D-glycerate (R01518, EC 5.4.2.11). Catalysed by 2,3-bisphosphoglycerate-dependent phosphoglycerate mutase: gpmA (CD241_0327).
9. 2-Phospho-D-glycerate <=> Phosphoenolpyruvate. 2-Phospho-D-glycerate <=> Phosphoenolpyruvate + H2O (R00658, EC 4.2.1.11). Catalysed by enolase 1/2/3: eno (CD241_0824).
10. Phosphoenolpyruvate => Pyruvate. ATP + Pyruvate <=> ADP + Phosphoenolpyruvate (R00200, EC 2.7.1.40). Catalysed by pyruvate kinase: pyk (CD241_1491).

[Gluconeogenesis, oxaloacetate => fructose-6P (module M00003, complete in this genome)]
1. Oxaloacetate => Phosphoenolpyruvate. GTP + Oxaloacetate <=> GDP + Phosphoenolpyruvate + CO2 (R00431, EC 4.1.1.32). Catalysed by phosphoenolpyruvate carboxykinase (GTP): pck (CD241_2066). Alternatively: ITP + Oxaloacetate <=> IDP + Phosphoenolpyruvate + CO2 (R00726, EC 4.1.1.32). Catalysed by phosphoenolpyruvate carboxykinase (GTP): pck.
2. Phosphoenolpyruvate <=> 2-Phospho-D-glycerate. Reaction R00658 (eno), as in step 9 of module M00001.
3. 2-Phospho-D-glycerate <=> 3-Phospho-D-glycerate. Reaction R01518 (gpmA), as in step 8 of module M00001.
4. 3-Phospho-D-glycerate <=> 3-Phospho-D-glyceroyl phosphate. Reaction R01512 (pgk), as in step 7 of module M00001.
5. 3-Phospho-D-glyceroyl phosphate <=> D-Glyceraldehyde 3-phosphate. Reaction R01061 (gapB, gapA), as in step 6 of module M00001.
6. D-Glyceraldehyde 3-phosphate <=> Glycerone phosphate. Reaction R01015 (tpi), as in step 5 of module M00001.
7. Glycerone phosphate + D-Glyceraldehyde 3-phosphate <=> D-Fructose 1,6-bisphosphate. Reaction R01068 (fda), as in step 4 of module M00001.
8. D-Fructose 1,6-bisphosphate => D-Fructose 6-phosphate. D-Fructose 1,6-bisphosphate + H2O <=> D-Fructose 6-phosphate + Orthophosphate (R00762, EC 3.1.3.11). Catalysed by fructose-1,6-bisphosphatase II: fbp (CD241_0845).

[Pyruvate oxidation, pyruvate => acetyl-CoA (module M00307, complete in this genome)]
1. Pyruvate + Thiamin diphosphate => 2-(alpha-Hydroxyethyl)thiamine diphosphate. Pyruvate + Thiamin diphosphate <=> 2-(alpha-Hydroxyethyl)thiamine diphosphate + CO2 (R00014, EC 1.2.4.1). Catalysed by pyruvate dehydrogenase E1 component: aceE (CD241_1620).
2. 2-(alpha-Hydroxyethyl)thiamine diphosphate + Enzyme N6-(lipoyl)lysine <=> [Dihydrolipoyllysine-residue acetyltransferase] S-acetyldihydrolipoyllysine + Thiamin diphosphate (R03270, EC 1.2.4.1). Catalysed by pyruvate dehydrogenase E1 component: aceE.
3. [Dihydrolipoyllysine-residue acetyltransferase] S-acetyldihydrolipoyllysine <=> Acetyl-CoA + Enzyme N6-(dihydrolipoyl)lysine. Acetyl-CoA + Enzyme N6-(dihydrolipoyl)lysine <=> CoA + [Dihydrolipoyllysine-residue acetyltransferase] S-acetyldihydrolipoyllysine (R02569, EC 2.3.1.12). Catalysed by pyruvate dehydrogenase E2 component (dihydrolipoyllysine-residue acetyltransferase): sucB (CD241_1574).
- Alternative to steps 1-3: Pyruvate => Acetyl-CoA. Pyruvate + CoA + NAD+ <=> Acetyl-CoA + CO2 + NADH + H+ (R00209, EC 1.2.1.104). Catalysed by pyruvate dehydrogenase E1 component: aceE; dihydrolipoyl dehydrogenase: lpd (CD241_0307); pyruvate dehydrogenase E2 component (dihydrolipoyllysine-residue acetyltransferase): sucB.
4. Enzyme N6-(dihydrolipoyl)lysine <=> Enzyme N6-(lipoyl)lysine. Enzyme N6-(dihydrolipoyl)lysine + NAD+ <=> Enzyme N6-(lipoyl)lysine + NADH + H+ (R07618, EC 1.8.1.4). Catalysed by dihydrolipoyl dehydrogenase: lpd.

[Further reactions]
- alpha-D-Glucose <=> beta-D-Glucose (R01602, EC 5.1.3.3). Catalysed by aldose 1-epimerase: CD241_0920.
- beta-D-Glucose => beta-D-Glucose 6-phosphate. ATP + beta-D-Glucose <=> ADP + beta-D-Glucose 6-phosphate (R01600, EC 2.7.1.2). Catalysed by glucokinase: CD241_0455, glk.
- beta-D-Glucose => beta-D-Glucose 6-phosphate. Polyphosphate + beta-D-Glucose <=> Polyphosphate + beta-D-Glucose 6-phosphate (R02187, EC 2.7.1.63). Catalysed by polyphosphate glucokinase: ppgK.
- alpha-D-Glucose 6-phosphate <=> beta-D-Glucose 6-phosphate (R02739, EC 5.1.3.15, 5.3.1.9). Catalysed by glucose-6-phosphate 1-epimerase: CD241_2225; glucose-6-phosphate isomerase: pgi.
- alpha-D-Glucose 6-phosphate <=> beta-D-Fructose 6-phosphate (R02740, EC 5.3.1.9). Catalysed by glucose-6-phosphate isomerase: pgi.
- D-Fructose 6-phosphate <=> D-Fructose 1,6-bisphosphate. Diphosphate + D-Fructose 6-phosphate <=> Orthophosphate + D-Fructose 1,6-bisphosphate (R00764, EC 2.7.1.90). Catalysed by ATP-dependent phosphofructokinase / diphosphate-dependent phosphofructokinase: pfkA.
- Acetaldehyde <=> Acetate. Acetaldehyde + NADP+ + H2O <=> Acetate + NADPH + H+ (R00711, EC 1.2.1.-). Catalysed by aldehyde dehydrogenase: aldA (CD241_2008).
- (S)-Lactate <=> Pyruvate. (S)-Lactate + NAD+ <=> Pyruvate + NADH + H+ (R00703, EC 1.1.1.27). Catalysed by L-lactate dehydrogenase: ldh (CD241_0365), CD241_2145.
- Ethanol <=> Acetaldehyde. Ethanol + NAD+ <=> Acetaldehyde + NADH + H+ (R00754, EC 1.1.1.1). Catalysed by alcohol dehydrogenase, propanol-preferring: adhA (CD241_2007).
- D-Glucose 1-phosphate <=> alpha-D-Glucose 6-phosphate (R00959, EC 5.4.2.2). Catalysed by phosphoglucomutase: pgm (CD241_1790).

[Compounds on the reference map, across all species]
Pyruvate; Acetyl-CoA; D-Glucose; Acetate; Oxaloacetate; Thiamin diphosphate; Phosphoenolpyruvate; Acetaldehyde; D-Fructose 6-phosphate; D-Glucose 1-phosphate; Glycerone phosphate; D-Glyceraldehyde 3-phosphate; (S)-Lactate; 3-Phospho-D-glycerate; beta-D-Glucose; 3-Phospho-D-glyceroyl phosphate; alpha-D-Glucose; D-Fructose 1,6-bisphosphate; Ethanol; 2-Phospho-D-glycerate; alpha-D-Glucose 6-phosphate; 2,3-Bisphospho-D-glycerate; beta-D-Glucose 6-phosphate; Salicin; 2-(alpha-Hydroxyethyl)thiamine diphosphate; Arbutin; Arbutin 6-phosphate; Salicin 6-phosphate; Enzyme N6-(lipoyl)lysine; Enzyme N6-(dihydrolipoyl)lysine; [Dihydrolipoyllysine-residue acetyltransferase] S-acetyldihydrolipoyllysine

[Modules complete in this genome]
- Glycolysis, core module involving three-carbon compounds (M00002)
- Gluconeogenesis, oxaloacetate => fructose-6P (M00003)
- Glycolysis (Embden-Meyerhof pathway), glucose => pyruvate (M00001)
- Pyruvate oxidation, pyruvate => acetyl-CoA (M00307)

[Related pathways]
- Citrate cycle (TCA cycle); Pentose phosphate pathway; Starch and sucrose metabolism; Pyruvate metabolism; Propanoate metabolism; Carbon fixation by Calvin cycle
